Biosynthesis of cofactors - Stutzerimonas chloritidismutans
KEGG pathway pchl01240
Organism: Stutzerimonas chloritidismutans (Prokaryotes > Bacteria > other Gammaproteobacteria > Stutzerimonas)
The steps and any description are KEGG's general ones. This genome's genes are matched to them by orthology.
Only part of this genome's gene assignments is listed here.
Class: Pathway map

Cobalamin biosynthesis, cobyrinate a,c-diamide => cobalamin (module M00122, complete in this genome):
1. Cob(II)yrinate a,c diamide => Adenosyl cobyrinate a,c diamide. 2 ATP + 2 Cob(II)yrinate a,c diamide + [Reduced NADPH---hemoprotein reductase] <=> 2 Triphosphate + 2 Adenosyl cobyrinate a,c diamide + [Oxidized NADPH---hemoprotein reductase] (R12184, EC 2.5.1.17). Catalysed by cob(I)alamin adenosyltransferase: cobO (LLJ08_14725).
2. Adenosyl cobyrinate a,c diamide => Adenosyl cobyrinate hexaamide. Reaction R05225.
3. Adenosyl cobyrinate hexaamide => Adenosyl cobinamide. ATP + Adenosyl cobyrinate hexaamide + (R)-1-Aminopropan-2-ol <=> ADP + Orthophosphate + Adenosyl cobinamide (R07302, EC 6.3.1.10). Catalysed by cobalamin biosynthesis protein CobC: cobD (LLJ08_14700); adenosylcobinamide-phosphate synthase: cbiB (LLJ08_14705).
4. Adenosyl cobinamide => Adenosyl cobinamide phosphate. Adenosyl cobinamide + ATP <=> Adenosyl cobinamide phosphate + ADP (R05221, EC 2.7.1.156). Catalysed by adenosylcobinamide kinase / adenosylcobinamide-phosphate guanylyltransferase: cobU (LLJ08_14690). Alternatively: Adenosyl cobinamide + GTP <=> Adenosyl cobinamide phosphate + GDP (R06558, EC 2.7.1.156). Catalysed by adenosylcobinamide kinase / adenosylcobinamide-phosphate guanylyltransferase: cobU.
Alternative to steps 3-4: Adenosyl cobyrinate hexaamide => Adenosyl cobinamide phosphate. Adenosyl cobyrinate hexaamide + D-1-Aminopropan-2-ol O-phosphate + ATP <=> Adenosyl cobinamide phosphate + ADP + Orthophosphate (R06529, EC 6.3.1.10). Catalysed by cobalamin biosynthesis protein CobC: cobD; adenosylcobinamide-phosphate synthase: cbiB.
5. Adenosyl cobinamide phosphate => Adenosine-GDP-cobinamide. Adenosyl cobinamide phosphate + GTP <=> Adenosine-GDP-cobinamide + Diphosphate (R05222, EC 2.7.7.62). Catalysed by adenosylcobinamide kinase / adenosylcobinamide-phosphate guanylyltransferase: cobU.
6. New starting compound: Dimethylbenzimidazole => N1-(5-Phospho-alpha-D-ribosyl)-5,6-dimethylbenzimidazole. Nicotinate D-ribonucleotide + Dimethylbenzimidazole <=> Nicotinate + N1-(5-Phospho-alpha-D-ribosyl)-5,6-dimethylbenzimidazole + H+ (R04148, EC 2.4.2.21). Catalysed by nicotinate-nucleotide--dimethylbenzimidazole phosphoribosyltransferase: cobT (LLJ08_14685).
7. N1-(5-Phospho-alpha-D-ribosyl)-5,6-dimethylbenzimidazole => alpha-Ribazole. N1-(5-Phospho-alpha-D-ribosyl)-5,6-dimethylbenzimidazole + H2O <=> alpha-Ribazole + Orthophosphate (R04594, EC 3.1.3.73). Catalysed by alpha-ribazole phosphatase: LLJ08_14680.
8. Adenosine-GDP-cobinamide + alpha-Ribazole => Cobamide coenzyme. Cobamide coenzyme + GMP <=> Adenosine-GDP-cobinamide + alpha-Ribazole (R05223, EC 2.7.8.26). Catalysed by adenosylcobinamide-GDP ribazoletransferase: LLJ08_14675.

Pimeloyl-ACP biosynthesis, BioC-BioH pathway, malonyl-ACP => pimeloyl-ACP (module M00572, complete in this genome):
1. Malonyl-[acyl-carrier protein] => Malonyl-[acp] methyl ester. S-Adenosyl-L-methionine + Malonyl-[acyl-carrier protein] <=> S-Adenosyl-L-homocysteine + Malonyl-[acp] methyl ester (R09543, EC 2.1.1.197). Catalysed by malonyl-CoA O-methyltransferase: bioC (LLJ08_02110).
2. Malonyl-[acp] methyl ester => 3-Ketoglutaryl-[acp] methyl ester. Malonyl-[acp] methyl ester + Malonyl-[acyl-carrier protein] <=> 3-Ketoglutaryl-[acp] methyl ester + CO2 + Acyl-carrier protein (R10115, EC 2.3.1.179, 2.3.1.41). Catalysed by 3-oxoacyl-[acyl-carrier-protein] synthase I: fabB (LLJ08_11855), LLJ08_17760; 3-oxoacyl-[acyl-carrier-protein] synthase II: fabF (LLJ08_07490), LLJ08_17775.
3. 3-Ketoglutaryl-[acp] methyl ester => 3-Hydroxyglutaryl-[acp] methyl ester. 3-Ketoglutaryl-[acp] methyl ester + NADPH + H+ <=> 3-Hydroxyglutaryl-[acp] methyl ester + NADP+ (R10116, EC 1.1.1.100). Catalysed by 3-oxoacyl-[acyl-carrier protein] reductase: LLJ08_04870, fabG (LLJ08_07480), LLJ08_11260, fabG (LLJ08_17770).
4. 3-Hydroxyglutaryl-[acp] methyl ester => Enoylglutaryl-[acp] methyl ester. 3-Hydroxyglutaryl-[acp] methyl ester <=> Enoylglutaryl-[acp] methyl ester + H2O (R10117, EC 4.2.1.59). Catalysed by 3-hydroxyacyl-[acyl-carrier-protein] dehydratase: fabZ (LLJ08_13825).
5. Enoylglutaryl-[acp] methyl ester => Glutaryl-[acp] methyl ester. Enoylglutaryl-[acp] methyl ester + NADPH + H+ <=> Glutaryl-[acp] methyl ester + NADP+ (R10118, EC 1.3.1.10). Catalysed by enoyl-[acyl-carrier protein] reductase I: fabI (LLJ08_09950).
6. Glutaryl-[acp] methyl ester => 3-Ketopimeloyl-[acp] methyl ester. Glutaryl-[acp] methyl ester + Malonyl-[acyl-carrier protein] <=> 3-Ketopimeloyl-[acp] methyl ester + CO2 + Acyl-carrier protein (R10119, EC 2.3.1.179, 2.3.1.41). Catalysed by 3-oxoacyl-[acyl-carrier-protein] synthase I: fabB, LLJ08_17760; 3-oxoacyl-[acyl-carrier-protein] synthase II: fabF, LLJ08_17775.
7. 3-Ketopimeloyl-[acp] methyl ester => 3-Hydroxypimeloyl-[acp] methyl ester. 3-Ketopimeloyl-[acp] methyl ester + NADPH + H+ <=> 3-Hydroxypimeloyl-[acp] methyl ester + NADP+ (R10120, EC 1.1.1.100). Catalysed by 3-oxoacyl-[acyl-carrier protein] reductase: LLJ08_04870, fabG, LLJ08_11260.
8. 3-Hydroxypimeloyl-[acp] methyl ester => Enoylpimeloyl-[acp] methyl ester. 3-Hydroxypimeloyl-[acp] methyl ester <=> Enoylpimeloyl-[acp] methyl ester + H2O (R10121, EC 4.2.1.59). Catalysed by 3-hydroxyacyl-[acyl-carrier-protein] dehydratase: fabZ.
9. Enoylpimeloyl-[acp] methyl ester => Pimeloyl-[acyl-carrier protein] methyl ester. Enoylpimeloyl-[acp] methyl ester + NADPH + H+ <=> Pimeloyl-[acyl-carrier protein] methyl ester + NADP+ (R10122, EC 1.3.1.10). Catalysed by enoyl-[acyl-carrier protein] reductase I: fabI.
10. Pimeloyl-[acyl-carrier protein] methyl ester => Pimeloyl-[acyl-carrier protein]. Reaction R09725.

Riboflavin biosynthesis, plants and bacteria, GTP => riboflavin/FMN/FAD (module M00125, complete in this genome):
1. GTP => 2,5-Diamino-6-(5-phospho-D-ribosylamino)pyrimidin-4(3H)-one. GTP + 4 H2O <=> Formate + 2,5-Diamino-6-(5-phospho-D-ribosylamino)pyrimidin-4(3H)-one + 2 Orthophosphate (R00425, EC 3.5.4.25). Catalysed by GTP cyclohydrolase II: ribA (LLJ08_16980); 3,4-dihydroxy 2-butanone 4-phosphate synthase / GTP cyclohydrolase II: ribB (LLJ08_17010).
2. 2,5-Diamino-6-(5-phospho-D-ribosylamino)pyrimidin-4(3H)-one => 5-Amino-6-(5'-phosphoribosylamino)uracil. 2,5-Diamino-6-(5-phospho-D-ribosylamino)pyrimidin-4(3H)-one + H2O <=> 5-Amino-6-(5'-phosphoribosylamino)uracil + Ammonia (R03459, EC 3.5.4.26). Catalysed by diaminohydroxyphosphoribosylaminopyrimidine deaminase / 5-amino-6-(5-phosphoribosylamino)uracil reductase: ribD (LLJ08_17020).
3. 5-Amino-6-(5'-phosphoribosylamino)uracil => 5-Amino-6-(5'-phospho-D-ribitylamino)uracil. 5-Amino-6-(5'-phospho-D-ribitylamino)uracil + NADP+ <=> 5-Amino-6-(5'-phosphoribosylamino)uracil + NADPH + H+ (R03458, EC 1.1.1.193). Catalysed by diaminohydroxyphosphoribosylaminopyrimidine deaminase / 5-amino-6-(5-phosphoribosylamino)uracil reductase: ribD.
4. 5-Amino-6-(5'-phospho-D-ribitylamino)uracil => 5-Amino-6-(1-D-ribitylamino)uracil. 5-Amino-6-(5'-phospho-D-ribitylamino)uracil + H2O <=> 5-Amino-6-(1-D-ribitylamino)uracil + Orthophosphate (R07280, EC 3.1.3.104). Catalysed by FMN hydrolase / 5-amino-6-(5-phospho-D-ribitylamino)uracil phosphatase: LLJ08_18090.
5. New starting compound: D-Ribulose 5-phosphate => L-3,4-Dihydroxybutan-2-one 4-phosphate. D-Ribulose 5-phosphate <=> L-3,4-Dihydroxybutan-2-one 4-phosphate + Formate (R07281, EC 4.1.99.12). Catalysed by 3,4-dihydroxy 2-butanone 4-phosphate synthase / GTP cyclohydrolase II: ribB.
6. 5-Amino-6-(1-D-ribitylamino)uracil + L-3,4-Dihydroxybutan-2-one 4-phosphate => 6,7-Dimethyl-8-(D-ribityl)lumazine. 5-Amino-6-(1-D-ribitylamino)uracil + L-3,4-Dihydroxybutan-2-one 4-phosphate <=> 6,7-Dimethyl-8-(D-ribityl)lumazine + 2 H2O + Orthophosphate (R04457, EC 2.5.1.78). Catalysed by 6,7-dimethyl-8-ribityllumazine synthase: ribE (LLJ08_17005).
7. 6,7-Dimethyl-8-(D-ribityl)lumazine => Riboflavin. Reaction R00066.
8. Riboflavin => FMN. ATP + Riboflavin <=> ADP + FMN (R00549, EC 2.7.1.26). Catalysed by riboflavin kinase / FMN adenylyltransferase: ribF (LLJ08_16365).
9. FMN => FAD. ATP + FMN <=> Diphosphate + FAD (R00161, EC 2.7.7.2). Catalysed by riboflavin kinase / FMN adenylyltransferase: ribF.

Ubiquinone biosynthesis, prokaryotes, chorismate (+ polyprenyl-PP) => ubiquinol (module M00117, complete in this genome):
1. Chorismate <=> 4-Hydroxybenzoate. 4-Hydroxybenzoate + Pyruvate <=> Chorismate (R01302, EC 4.1.3.40). Catalysed by chorismate lyase: LLJ08_18470.
2. 4-Hydroxybenzoate + all-trans-Polyprenyl diphosphate => 4-Hydroxy-3-polyprenylbenzoate. all-trans-Polyprenyl diphosphate + 4-Hydroxybenzoate <=> 4-Hydroxy-3-polyprenylbenzoate + Diphosphate (R05000, EC 2.5.1.39). Catalysed by 4-hydroxybenzoate polyprenyltransferase: ubiA (LLJ08_18475).
3. 4-Hydroxy-3-polyprenylbenzoate => 2-Polyprenylphenol. 2-Polyprenylphenol + CO2 <=> 4-Hydroxy-3-polyprenylbenzoate (R04985, EC 4.1.1.98). Catalysed by 4-hydroxy-3-polyprenylbenzoate decarboxylase: ubiD (LLJ08_17895); flavin prenyltransferase: ubiX (LLJ08_02930).
4. 2-Polyprenylphenol => 2-Polyprenyl-6-hydroxyphenol. Reaction R08768.
5. 2-Polyprenyl-6-hydroxyphenol => 2-Polyprenyl-6-methoxyphenol. 2-Polyprenyl-6-hydroxyphenol + S-Adenosyl-L-methionine <=> 2-Polyprenyl-6-methoxyphenol + S-Adenosyl-L-homocysteine (R08769, EC 2.1.1.222). Catalysed by 2-polyprenyl-6-hydroxyphenyl methylase / 3-demethylubiquinone-9 3-methyltransferase: ubiG (LLJ08_09645).
6. 2-Polyprenyl-6-methoxyphenol => 2-Methoxy-6-all-trans-polyprenyl-1,4-benzoquinol. 2-Polyprenyl-6-methoxyphenol + Oxygen <=> 2-Methoxy-6-all-trans-polyprenyl-1,4-benzoquinol + H2O (R12658, EC 1.14.13.-). Catalysed by 2-octaprenyl-6-methoxyphenol hydroxylase: ubiH (LLJ08_00900).
7. 2-Methoxy-6-all-trans-polyprenyl-1,4-benzoquinol => 5-Methoxy-2-methyl-3-(all-trans-polyprenyl)benzene-1,4-diol. S-Adenosyl-L-methionine + 2-Methoxy-6-all-trans-polyprenyl-1,4-benzoquinol <=> S-Adenosyl-L-homocysteine + 5-Methoxy-2-methyl-3-(all-trans-polyprenyl)benzene-1,4-diol (R09737, EC 2.1.1.201). Catalysed by demethylmenaquinone methyltransferase / 2-methoxy-6-polyprenyl-1,4-benzoquinol methylase: ubiE (LLJ08_18920).
8. 5-Methoxy-2-methyl-3-(all-trans-polyprenyl)benzene-1,4-diol => 3-Demethylubiquinol. 5-Methoxy-2-methyl-3-(all-trans-polyprenyl)benzene-1,4-diol + Reduced acceptor + Oxygen <=> 3-Demethylubiquinol + Acceptor + H2O (R12067, EC 1.14.99.60). Catalysed by 3-demethoxyubiquinol 3-hydroxylase: coq7 (LLJ08_17470).
9. 3-Demethylubiquinol => Ubiquinol. S-Adenosyl-L-methionine + 3-Demethylubiquinol <=> S-Adenosyl-L-homocysteine + Ubiquinol (R12657, EC 2.1.1.64). Catalysed by 2-polyprenyl-6-hydroxyphenyl methylase / 3-demethylubiquinone-9 3-methyltransferase: ubiG.

Heme biosynthesis, plants and bacteria, glutamate => heme (module M00121, complete in this genome):
1. L-Glutamate => L-Glutamyl-tRNA(Glu). tRNA(Glu) + L-Glutamate + ATP <=> L-Glutamyl-tRNA(Glu) + Diphosphate + AMP (R05578, EC 6.1.1.17). Catalysed by glutamyl-tRNA synthetase: gltX (LLJ08_05590).
2. L-Glutamyl-tRNA(Glu) => (S)-4-Amino-5-oxopentanoate. L-Glutamyl-tRNA(Glu) + NADPH + H+ <=> (S)-4-Amino-5-oxopentanoate + tRNA(Glu) + NADP+ (R04109, EC 1.2.1.70). Catalysed by glutamyl-tRNA reductase: hemA (LLJ08_04695).
3. (S)-4-Amino-5-oxopentanoate => 5-Aminolevulinate. 5-Aminolevulinate <=> (S)-4-Amino-5-oxopentanoate (R02272, EC 5.4.3.8). Catalysed by glutamate-1-semialdehyde 2,1-aminomutase: hemL (LLJ08_02600).
4. 5-Aminolevulinate => Porphobilinogen. 2 5-Aminolevulinate <=> Porphobilinogen + 2 H2O (R00036, EC 4.2.1.24). Catalysed by porphobilinogen synthase: hemB (LLJ08_17920).
5. Porphobilinogen => Hydroxymethylbilane. 4 Porphobilinogen + H2O <=> Hydroxymethylbilane + 4 Ammonia (R00084, EC 2.5.1.61). Catalysed by hydroxymethylbilane synthase: hemC (LLJ08_18000).
6. Hydroxymethylbilane => Uroporphyrinogen III. Reaction R03165.
7. Uroporphyrinogen III => Coproporphyrinogen III. Uroporphyrinogen III <=> Coproporphyrinogen III + 4 CO2 (R03197, EC 4.1.1.37). Catalysed by uroporphyrinogen decarboxylase: hemE (LLJ08_17800).
8. Coproporphyrinogen III => Protoporphyrinogen IX. Coproporphyrinogen III + Oxygen <=> Protoporphyrinogen IX + 2 CO2 + 2 H2O (R03220, EC 1.3.3.3). Catalysed by coproporphyrinogen III oxidase: hemF (LLJ08_00135).
9. Protoporphyrinogen IX => Protoporphyrin. Reaction R03222 or R09489 or R12605.
10. Protoporphyrin => Heme. Protoporphyrin + Fe2+ <=> Heme + 2 H+ (R00310, EC 4.98.1.1). Catalysed by protoporphyrin/coproporphyrin ferrochelatase: hemH (LLJ08_11435).

Pyridoxal phosphate biosynthesis, erythrose-4P => pyridoxal-P (module M00124, complete in this genome):
1. D-Erythrose 4-phosphate <=> 4-Phospho-D-erythronate. D-Erythrose 4-phosphate + NAD+ + H2O <=> 4-Phospho-D-erythronate + NADH + H+ (R01825, EC 1.2.1.72). Catalysed by D-erythrose 4-phosphate dehydrogenase: epd (LLJ08_01680).
2. 4-Phospho-D-erythronate <=> 2-Oxo-3-hydroxy-4-phosphobutanoate. 4-Phospho-D-erythronate + NAD+ <=> 2-Oxo-3-hydroxy-4-phosphobutanoate + NADH + H+ (R04210, EC 1.1.1.290). Catalysed by erythronate-4-phosphate dehydrogenase: pdxB (LLJ08_12220).
3. 2-Oxo-3-hydroxy-4-phosphobutanoate <=> O-Phospho-4-hydroxy-L-threonine. O-Phospho-4-hydroxy-L-threonine + 2-Oxoglutarate <=> 2-Oxo-3-hydroxy-4-phosphobutanoate + L-Glutamate (R05085, EC 2.6.1.52). Catalysed by phosphoserine aminotransferase: serC (LLJ08_09550), serC (LLJ08_10865).
4. O-Phospho-4-hydroxy-L-threonine => 2-Amino-3-oxo-4-phosphonooxybutyrate. O-Phospho-4-hydroxy-L-threonine + NAD+ <=> 2-Amino-3-oxo-4-phosphonooxybutyrate + NADH + H+ (R05681, EC 1.1.1.262). Catalysed by 4-hydroxythreonine-4-phosphate dehydrogenase: pdxA (LLJ08_17590).
5. 2-Amino-3-oxo-4-phosphonooxybutyrate => 3-Amino-2-oxopropyl phosphate. 2-Amino-3-oxo-4-phosphonooxybutyrate <=> 3-Amino-2-oxopropyl phosphate + CO2 (R07406, EC 1.1.1.262). Catalysed by 4-hydroxythreonine-4-phosphate dehydrogenase: pdxA.
6. 3-Amino-2-oxopropyl phosphate => Pyridoxine phosphate. 3-Amino-2-oxopropyl phosphate + 1-Deoxy-D-xylulose 5-phosphate <=> Pyridoxine phosphate + Orthophosphate + 2 H2O (R05838, EC 2.6.99.2). Catalysed by pyridoxine 5-phosphate synthase: pdxJ (LLJ08_15005).
7. Pyridoxine phosphate => Pyridoxal phosphate. Pyridoxine phosphate + Oxygen <=> Hydrogen peroxide + Pyridoxal phosphate (R00278, EC 1.4.3.5). Catalysed by pyridoxamine 5'-phosphate oxidase: pdxH (LLJ08_13935).

Pyrimidine ribonucleotide biosynthesis, UMP => UDP/UTP,CDP/CTP (module M00052, complete in this genome):
1. UMP <=> UDP. ATP + UMP <=> ADP + UDP (R00158, EC 2.7.4.22). Catalysed by uridylate kinase: pyrH (LLJ08_13870).
2. UDP <=> UTP. ATP + UDP <=> ADP + UTP (R00156, EC 2.7.4.6). Catalysed by nucleoside-diphosphate kinase: ndk (LLJ08_05410).
3. UTP => CTP. ATP + UTP + Ammonia <=> ADP + Orthophosphate + CTP (R00571, EC 6.3.4.2). Catalysed by CTP synthase: LLJ08_13790. Alternatively: ATP + UTP + L-Glutamine + H2O <=> ADP + Orthophosphate + CTP + L-Glutamate (R00573, EC 6.3.4.2). Catalysed by CTP synthase: LLJ08_13790.
4. CTP <=> CDP. ATP + CDP <=> ADP + CTP (R00570, EC 2.7.4.6). Catalysed by nucleoside-diphosphate kinase: ndk.

NAD biosynthesis, aspartate => quinolinate => NAD (module M00115, complete in this genome):
1. L-Aspartate => Iminoaspartate. L-Aspartate + Oxygen <=> Iminoaspartate + Hydrogen peroxide (R00481, EC 1.4.3.16). Catalysed by L-aspartate oxidase: nadB (LLJ08_15065).
2. Iminoaspartate => Quinolinate. Quinolinate + 2 H2O + Orthophosphate <=> Iminoaspartate + Glycerone phosphate (R04292, EC 2.5.1.72). Catalysed by quinolinate synthase: nadA (LLJ08_06705).
3. Quinolinate => Nicotinate D-ribonucleotide. Nicotinate D-ribonucleotide + Diphosphate + CO2 <=> Quinolinate + 5-Phospho-alpha-D-ribose 1-diphosphate (R03348, EC 2.4.2.19). Catalysed by nicotinate-nucleotide pyrophosphorylase (carboxylating): nadC (LLJ08_03155).
4. Nicotinate D-ribonucleotide => Deamino-NAD+. ATP + Nicotinate D-ribonucleotide <=> Diphosphate + Deamino-NAD+ (R03005, EC 2.7.7.18). Catalysed by nicotinate-nucleotide adenylyltransferase: nadD (LLJ08_02470).
5. Deamino-NAD+ => NAD+. ATP + Deamino-NAD+ + Ammonia <=> AMP + Diphosphate + NAD+ (R00189, EC 6.3.1.5). Catalysed by NAD+ synthase: nadE (LLJ08_12160).

Biotin biosynthesis, pimeloyl-ACP/CoA => biotin (module M00123, complete in this genome):
1. Pimeloyl-[acyl-carrier protein] => 8-Amino-7-oxononanoate. Pimeloyl-[acyl-carrier protein] + L-Alanine <=> 8-Amino-7-oxononanoate + Acyl-carrier protein + CO2 (R10124, EC 2.3.1.47). Catalysed by 8-amino-7-oxononanoate synthase: bioF (LLJ08_02100).
2. New starting compound: Pimeloyl-CoA => 8-Amino-7-oxononanoate. Pimeloyl-CoA + L-Alanine <=> 8-Amino-7-oxononanoate + CoA + CO2 (R03210, EC 2.3.1.47). Catalysed by 8-amino-7-oxononanoate synthase: bioF.
3. 8-Amino-7-oxononanoate => 7,8-Diaminononanoate. S-Adenosyl-L-methionine + 8-Amino-7-oxononanoate <=> S-Adenosyl-4-methylthio-2-oxobutanoate + 7,8-Diaminononanoate (R03231, EC 2.6.1.62). Catalysed by adenosylmethionine---8-amino-7-oxononanoate aminotransferase: LLJ08_01565.
4. 7,8-Diaminononanoate => Dethiobiotin. ATP + 7,8-Diaminononanoate + CO2 <=> ADP + Orthophosphate + Dethiobiotin (R03182, EC 6.3.3.3). Catalysed by dethiobiotin synthetase: bioD (LLJ08_02115).
5. Dethiobiotin => Biotin. Dethiobiotin + Sulfur donor + 2 S-Adenosyl-L-methionine + 2 e- + 2 H+ <=> Biotin + 2 L-Methionine + 2 5'-Deoxyadenosine (R01078, EC 2.8.1.6). Catalysed by biotin synthase: bioB (LLJ08_02095).

Coenzyme A biosynthesis, pantothenate => CoA (module M00120, complete in this genome):
1. Pantothenate => D-4'-Phosphopantothenate. Reaction R03018.
2. D-4'-Phosphopantothenate => (R)-4'-Phosphopantothenoyl-L-cysteine. CTP + D-4'-Phosphopantothenate + L-Cysteine <=> CMP + Diphosphate + (R)-4'-Phosphopantothenoyl-L-cysteine (R04231, EC 6.3.2.5). Catalysed by phosphopantothenoylcysteine decarboxylase / phosphopantothenate---cysteine ligase: coaBC (LLJ08_18270).
3. (R)-4'-Phosphopantothenoyl-L-cysteine => Pantetheine 4'-phosphate. (R)-4'-Phosphopantothenoyl-L-cysteine <=> Pantetheine 4'-phosphate + CO2 (R03269, EC 4.1.1.36). Catalysed by phosphopantothenoylcysteine decarboxylase / phosphopantothenate---cysteine ligase: coaBC.
4. Pantetheine 4'-phosphate => Dephospho-CoA. ATP + Pantetheine 4'-phosphate <=> Diphosphate + Dephospho-CoA (R03035, EC 2.7.7.3). Catalysed by pantetheine-phosphate adenylyltransferase: coaD (LLJ08_01275).
5. Dephospho-CoA => CoA. ATP + Dephospho-CoA <=> ADP + CoA (R00130, EC 2.7.1.24). Catalysed by dephospho-CoA kinase: coaE (LLJ08_15895).

Lipoic acid biosynthesis, plants and bacteria, octanoyl-ACP => dihydrolipoyl-E2/H (module M00881, complete in this genome):
1. Octanoyl-[acp] => [Lipoyl-carrier protein E2]-N6-octanoyl-L-lysine. Octanoyl-[acp] + Lipoyl-carrier protein E2 <=> [Lipoyl-carrier protein E2]-N6-octanoyl-L-lysine + Acyl-carrier protein (R12427, EC 2.3.1.181). Catalysed by lipoyl(octanoyl) transferase: lipB (LLJ08_02515).
2. [Lipoyl-carrier protein E2]-N6-octanoyl-L-lysine => Enzyme N6-(dihydrolipoyl)lysine. [Lipoyl-carrier protein E2]-N6-octanoyl-L-lysine + [Fe-S] cluster scaffold protein carrying a [4Fe-4S]2+ cluster + 2 S-Adenosyl-L-methionine + 2 Reduced [2Fe-2S] ferredoxin + 8 H+ <=> Enzyme N6-(dihydrolipoyl)lysine + [Fe-S] cluster scaffold protein + 2 Hydrogen sulfide + 4 Fe2+ + 2 L-Methionine + 2 5'-Deoxyadenosine + 2 Oxidized [2Fe-2S] ferredoxin (R12423, EC 2.8.1.8). Catalysed by lipoyl synthase: lipA (LLJ08_02520).
3. From the substrate of step 1: Octanoyl-[acp] => [Glycine cleavage system H]-N6-octanoyl-L-lysine. Octanoyl-[acp] + Glycine cleavage system H <=> [Glycine cleavage system H]-N6-octanoyl-L-lysine + Acyl-carrier protein (R12428, EC 2.3.1.181). Catalysed by lipoyl(octanoyl) transferase: lipB.
4. [Glycine cleavage system H]-N6-octanoyl-L-lysine => Dihydrolipoylprotein. [Glycine cleavage system H]-N6-octanoyl-L-lysine + [Fe-S] cluster scaffold protein carrying a [4Fe-4S]2+ cluster + 2 S-Adenosyl-L-methionine + 2 Reduced [2Fe-2S] ferredoxin + 8 H+ <=> Dihydrolipoylprotein + [Fe-S] cluster scaffold protein + 2 Hydrogen sulfide + 4 Fe2+ + 2 L-Methionine + 2 5'-Deoxyadenosine + 2 Oxidized [2Fe-2S] ferredoxin (R12424, EC 2.8.1.8). Catalysed by lipoyl synthase: lipA.

Adenine ribonucleotide biosynthesis, IMP => ADP,ATP (module M00049, complete in this genome):
1. IMP => N6-(1,2-Dicarboxyethyl)-AMP. Reaction R01135.
2. N6-(1,2-Dicarboxyethyl)-AMP => AMP. N6-(1,2-Dicarboxyethyl)-AMP <=> Fumarate + AMP (R01083, EC 4.3.2.2). Catalysed by adenylosuccinate lyase: purB (LLJ08_09730).
3. AMP => ADP. ATP + AMP <=> 2 ADP (R00127, EC 2.7.4.3). Catalysed by adenylate kinase: adk (LLJ08_06950).
4. ADP => ATP. ATP + NDP <=> ADP + Nucleoside triphosphate (R00331, EC 2.7.4.6). Catalysed by nucleoside-diphosphate kinase: ndk.

Pantothenate biosynthesis, valine/L-aspartate => pantothenate (module M00119, complete in this genome):
1. L-Valine <=> 3-Methyl-2-oxobutanoic acid. L-Valine + 2-Oxoglutarate <=> 3-Methyl-2-oxobutanoic acid + L-Glutamate (R01214, EC 2.6.1.42). Catalysed by branched-chain amino acid aminotransferase: ilvE (LLJ08_02170).
2. 3-Methyl-2-oxobutanoic acid => 2-Dehydropantoate. 5,10-Methylenetetrahydrofolate + 3-Methyl-2-oxobutanoic acid + H2O <=> Tetrahydrofolate + 2-Dehydropantoate (R01226, EC 2.1.2.11). Catalysed by 3-methyl-2-oxobutanoate hydroxymethyltransferase: panB (LLJ08_04105).
3. 2-Dehydropantoate => (R)-Pantoate. Reaction R02472.
4. New starting compound: L-Aspartate => beta-Alanine. Reaction R00489.
5. (R)-Pantoate + beta-Alanine => Pantothenate. ATP + (R)-Pantoate + beta-Alanine <=> AMP + Diphosphate + Pantothenate (R02473, EC 6.3.2.1). Catalysed by pantoate--beta-alanine ligase: panC (LLJ08_04100).

Glutathione biosynthesis, glutamate => glutathione (module M00118, complete in this genome):
1. L-Glutamate => gamma-L-Glutamyl-L-cysteine. ATP + L-Glutamate + L-Cysteine <=> ADP + Orthophosphate + gamma-L-Glutamyl-L-cysteine (R00894, EC 6.3.2.2). Catalysed by glutamate---cysteine ligase: gshA (LLJ08_19205).
2. gamma-L-Glutamyl-L-cysteine => Glutathione. ATP + gamma-L-Glutamyl-L-cysteine + Glycine <=> ADP + Orthophosphate + Glutathione (R00497, EC 6.3.2.3). Catalysed by glutathione synthase: gshB (LLJ08_01515).

Siroheme biosynthesis, glutamyl-tRNA => siroheme (module M00846, partly present):
1. L-Glutamyl-tRNA(Glu) => (S)-4-Amino-5-oxopentanoate. Reaction R04109 (hemA), as in step 2 of module M00121.
2. (S)-4-Amino-5-oxopentanoate => 5-Aminolevulinate. Reaction R02272 (hemL), as in step 3 of module M00121.
3. 5-Aminolevulinate => Porphobilinogen. Reaction R00036 (hemB), as in step 4 of module M00121.
4. Porphobilinogen => Hydroxymethylbilane. Reaction R00084 (hemC), as in step 5 of module M00121.
5. Hydroxymethylbilane => Uroporphyrinogen III. Reaction R03165.
6. Uroporphyrinogen III => Precorrin 2. 2 S-Adenosyl-L-methionine + Uroporphyrinogen III <=> 2 S-Adenosyl-L-homocysteine + Precorrin 2 (R03194, EC 2.1.1.107). Catalysed by uroporphyrin-III C-methyltransferase / precorrin-2 dehydrogenase / sirohydrochlorin ferrochelatase: cysG (LLJ08_09820); uroporphyrin-III C-methyltransferase: cobA (LLJ08_03645), cobA (LLJ08_08600).
7. Precorrin 2 => Sirohydrochlorin. Precorrin 2 + NAD+ <=> Sirohydrochlorin + NADH + H+ (R03947, EC 1.3.1.76). Catalysed by uroporphyrin-III C-methyltransferase / precorrin-2 dehydrogenase / sirohydrochlorin ferrochelatase: cysG.
8. Sirohydrochlorin => Siroheme. Siroheme + 2 H+ <=> Fe2+ + Sirohydrochlorin (R02864, EC 4.99.1.4). Catalysed by uroporphyrin-III C-methyltransferase / precorrin-2 dehydrogenase / sirohydrochlorin ferrochelatase: cysG.

Thiamine biosynthesis, prokaryotes, AIR (+ DXP/glycine) => TMP/TPP (module M00895, partly present):
1. Sulfur-carrier protein => Adenylyl-[sulfur-carrier protein]. Reaction R07459.
2. Adenylyl-[sulfur-carrier protein] => Thiocarboxy-[sulfur-carrier protein]. [Enzyme]-S-sulfanylcysteine + Adenylyl-[sulfur-carrier protein] + Reduced acceptor <=> AMP + Thiocarboxy-[sulfur-carrier protein] + [Enzyme]-cysteine + Acceptor (R07461, EC 2.8.1.4). Catalysed by tRNA uracil 4-sulfurtransferase: thiI (LLJ08_18850).
3. New starting compound: Glycine => Iminoglycine. Glycine + Oxygen <=> Iminoglycine + Hydrogen peroxide (R07463, EC 1.4.3.19). Catalysed by glycine oxidase: thiO (LLJ08_16305).
4. 1-Deoxy-D-xylulose 5-phosphate + Iminoglycine + Thiocarboxy-[sulfur-carrier protein] => 2-[(2R,5Z)-2-Carboxy-4-methylthiazol-5(2H)-ylidene]ethyl phosphate. 1-Deoxy-D-xylulose 5-phosphate + Iminoglycine + Thiocarboxy-[sulfur-carrier protein] <=> 2-[(2R,5Z)-2-Carboxy-4-methylthiazol-5(2H)-ylidene]ethyl phosphate + Sulfur-carrier protein + 2 H2O (R10247, EC 2.8.1.10). Catalysed by thiazole synthase: LLJ08_01390.
5. 2-[(2R,5Z)-2-Carboxy-4-methylthiazol-5(2H)-ylidene]ethyl phosphate => 2-(2-Carboxy-4-methylthiazol-5-yl)ethyl phosphate. Reaction R09977.
6. New starting compound: Aminoimidazole ribotide => 4-Amino-2-methyl-5-(phosphooxymethyl)pyrimidine. Aminoimidazole ribotide + S-Adenosyl-L-methionine <=> 4-Amino-2-methyl-5-(phosphooxymethyl)pyrimidine + 5'-Deoxyadenosine + L-Methionine + Formate + CO (R03472, EC 4.1.99.17). Catalysed by phosphomethylpyrimidine synthase: thiC (LLJ08_02300).
7. 4-Amino-2-methyl-5-(phosphooxymethyl)pyrimidine => 4-Amino-5-hydroxymethyl-2-methylpyrimidine diphosphate. ATP + 4-Amino-2-methyl-5-(phosphooxymethyl)pyrimidine <=> ADP + 4-Amino-5-hydroxymethyl-2-methylpyrimidine diphosphate (R04509, EC 2.7.4.7). Catalysed by hydroxymethylpyrimidine/phosphomethylpyrimidine kinase: LLJ08_02610.
8. 4-Amino-5-hydroxymethyl-2-methylpyrimidine diphosphate + 2-(2-Carboxy-4-methylthiazol-5-yl)ethyl phosphate => Thiamin monophosphate. 4-Amino-5-hydroxymethyl-2-methylpyrimidine diphosphate + 2-(2-Carboxy-4-methylthiazol-5-yl)ethyl phosphate <=> Thiamin monophosphate + Diphosphate + CO2 (R10712, EC 2.5.1.3). Catalysed by thiamine-phosphate pyrophosphorylase: thiE (LLJ08_02605).
9. Thiamin monophosphate => Thiamin diphosphate. ATP + Thiamin monophosphate <=> ADP + Thiamin diphosphate (R00617, EC 2.7.4.16). Catalysed by thiamine-monophosphate kinase: thiL (LLJ08_16995).

Molybdenum cofactor biosynthesis, GTP => molybdenum cofactor (module M00880, partly present):
1. GTP => (8S)-3',8-Cyclo-7,8-dihydroguanosine 5'-triphosphate. GTP + S-Adenosyl-L-methionine + Reduced acceptor <=> (8S)-3',8-Cyclo-7,8-dihydroguanosine 5'-triphosphate + 5'-Deoxyadenosine + L-Methionine + Acceptor (R09394, EC 4.1.99.22). Catalysed by GTP 3',8-cyclase: moaA (LLJ08_12035), moaA (LLJ08_16685).
2. (8S)-3',8-Cyclo-7,8-dihydroguanosine 5'-triphosphate => Precursor Z. (8S)-3',8-Cyclo-7,8-dihydroguanosine 5'-triphosphate + H2O <=> Precursor Z + Diphosphate (R11372, EC 4.6.1.17). Catalysed by cyclic pyranopterin monophosphate synthase: moaC (LLJ08_15330).
3. Precursor Z => Molybdopterin. Precursor Z + 2 Thiocarboxy-[sulfur-carrier protein] <=> Molybdopterin + 2 Sulfur-carrier protein (R09395, EC 2.8.1.12). Catalysed by molybdopterin synthase catalytic subunit: moaE (LLJ08_15320).
4. Molybdopterin => Adenylated molybdopterin. ATP + Molybdopterin <=> Diphosphate + Adenylated molybdopterin (R09726, EC 2.7.7.75). Catalysed by molybdopterin adenylyltransferase: moaB (LLJ08_16680).
5. Adenylated molybdopterin => Molybdoenzyme molybdenum cofactor. Reaction R09735.

C1-unit interconversion, prokaryotes (module M00140, partly present):
1. Tetrahydrofolate => 5,10-Methylenetetrahydrofolate. 5,10-Methylenetetrahydrofolate + Glycine + H2O <=> Tetrahydrofolate + L-Serine (R00945, EC 2.1.2.1). Catalysed by glycine hydroxymethyltransferase: LLJ08_16485.
2. 5,10-Methylenetetrahydrofolate <=> 5,10-Methenyltetrahydrofolate. 5,10-Methylenetetrahydrofolate + NADP+ <=> 5,10-Methenyltetrahydrofolate + NADPH (R01220, EC 1.5.1.5). Catalysed by methylenetetrahydrofolate dehydrogenase (NADP+) / methenyltetrahydrofolate cyclohydrolase: folD (LLJ08_10985).
3. 5,10-Methenyltetrahydrofolate <=> 10-Formyltetrahydrofolate. 5,10-Methenyltetrahydrofolate + H2O <=> 10-Formyltetrahydrofolate + H+ (R01655, EC 3.5.4.9). Catalysed by methylenetetrahydrofolate dehydrogenase (NADP+) / methenyltetrahydrofolate cyclohydrolase: folD.
4. 10-Formyltetrahydrofolate => Tetrahydrofolate. Reaction R00943.

Further reactions:
Cobyrinate => Cob(II)yrinate a,c diamide. Cobyrinate + 2 L-Glutamine + 2 ATP + 2 H2O <=> Cob(II)yrinate a,c diamide + 2 L-Glutamate + 2 ADP + 2 Orthophosphate (R05815, EC 6.3.5.11). Catalysed by cobyrinic acid a,c-diamide synthase: LLJ08_14720.
1,4-Dihydroxy-2-naphthoyl-CoA => 1,4-Dihydroxy-2-naphthoate. 1,4-Dihydroxy-2-naphthoyl-CoA + H2O <=> 1,4-Dihydroxy-2-naphthoate + CoA (R07262, EC 3.1.2.28). Catalysed by 1,4-dihydroxy-2-naphthoyl-CoA hydrolase: LLJ08_11830.
Hydrogenobyrinate => Hydrogenobyrinate a,c diamide. Hydrogenobyrinate + 2 L-Glutamine + 2 ATP + 2 H2O <=> Hydrogenobyrinate a,c diamide + 2 Orthophosphate + 2 L-Glutamate + 2 ADP (R05224, EC 6.3.5.9). Catalysed by cobyrinic acid a,c-diamide synthase: LLJ08_14720.
Demethylmenaquinol => Menaquinol. Demethylmenaquinol + S-Adenosyl-L-methionine <=> Menaquinol + S-Adenosyl-L-homocysteine (R09736, EC 2.1.1.163). Catalysed by demethylmenaquinone methyltransferase / 2-methoxy-6-polyprenyl-1,4-benzoquinol methylase: ubiE.
Coproporphyrin III => Fe-coproporphyrin III. Fe-coproporphyrin III + 2 H+ <=> Coproporphyrin III + Fe2+ (R11329, EC 4.99.1.9). Catalysed by protoporphyrin/coproporphyrin ferrochelatase: hemH.
Glycine => 5-Aminolevulinate. Succinyl-CoA + Glycine <=> 5-Aminolevulinate + CoA + CO2 (R00830, EC 2.3.1.37). Catalysed by 5-aminolevulinate synthase: hemA (LLJ08_08985).
7,8-Dihydroneopterin => 6-(Hydroxymethyl)-7,8-dihydropterin. 7,8-Dihydroneopterin <=> Glycolaldehyde + 6-(Hydroxymethyl)-7,8-dihydropterin (R03504, EC 4.1.2.25). Catalysed by 7,8-dihydroneopterin aldolase/epimerase/oxygenase: folB (LLJ08_17640).
6-(Hydroxymethyl)-7,8-dihydropterin => Dihydropteroate. 6-(Hydroxymethyl)-7,8-dihydropterin + 4-Aminobenzoate <=> Dihydropteroate + H2O (R03066, EC 2.5.1.15). Catalysed by dihydropteroate synthase: folP (LLJ08_03995).
6-Hydroxymethyl-7,8-dihydropterin diphosphate => Dihydropteroate. 6-Hydroxymethyl-7,8-dihydropterin diphosphate + 4-Aminobenzoate <=> Diphosphate + Dihydropteroate (R03067, EC 2.5.1.15). Catalysed by dihydropteroate synthase: folP.
Dihydropteroate => Dihydrofolate. ATP + Dihydropteroate + L-Glutamate <=> ADP + Orthophosphate + Dihydrofolate (R02237, EC 6.3.2.12, 6.3.2.17). Catalysed by dihydrofolate synthase / folylpolyglutamate synthase: folC (LLJ08_12360).
D-Glucose 1-phosphate => UDP-glucose. UTP + D-Glucose 1-phosphate <=> Diphosphate + UDP-glucose (R00289, EC 2.7.7.9). Catalysed by UTP--glucose-1-phosphate uridylyltransferase: galU (LLJ08_10625).
L-Glutamine => Carbamoyl phosphate. 2 ATP + L-Glutamine + HCO3- + H2O <=> 2 ADP + Orthophosphate + L-Glutamate + Carbamoyl phosphate (R00575, EC 6.3.5.5). Catalysed by carbamoyl-phosphate synthase large subunit: carB (LLJ08_03970); carbamoyl-phosphate synthase small subunit: carA (LLJ08_03965).
N-Carbamoyl-L-aspartate => (S)-Dihydroorotate. (S)-Dihydroorotate + H2O <=> N-Carbamoyl-L-aspartate (R01993, EC 3.5.2.3). Catalysed by dihydroorotase: LLJ08_01485, pyrC (LLJ08_15175).
Orotate + 5-Phospho-alpha-D-ribose 1-diphosphate => Orotidine 5'-phosphate. Orotidine 5'-phosphate + Diphosphate <=> Orotate + 5-Phospho-alpha-D-ribose 1-diphosphate (R01870, EC 2.4.2.10). Catalysed by orotate phosphoribosyltransferase: pyrE (LLJ08_18300).
Orotidine 5'-phosphate => UMP. Orotidine 5'-phosphate <=> UMP + CO2 (R00965, EC 4.1.1.23). Catalysed by orotidine-5'-phosphate decarboxylase: pyrF (LLJ08_07605).
8-Amino-7-(carboxyamino)nonanoate => Dethiobiotin. 8-Amino-7-(carboxyamino)nonanoate + ATP <=> Dethiobiotin + ADP + Orthophosphate (R12934, EC 6.3.3.3). Catalysed by dethiobiotin synthetase: bioD.
Siroheme => 12,18-Didecarboxysiroheme. Siroheme <=> 12,18-Didecarboxysiroheme + 2 CO2 (R12000, EC 4.1.1.111). Catalysed by siroheme decarboxylase: LLJ08_03700, LLJ08_03715.
Chorismate => 4-Amino-4-deoxychorismate. Chorismate + L-Glutamine <=> 4-Amino-4-deoxychorismate + L-Glutamate (R01716, EC 2.6.1.85). Catalysed by para-aminobenzoate synthetase component I: pabB (LLJ08_11110).
4-Amino-4-deoxychorismate => 4-Aminobenzoate. 4-Amino-4-deoxychorismate <=> 4-Aminobenzoate + Pyruvate (R05553, EC 4.1.3.38). Catalysed by 4-amino-4-deoxychorismate lyase: pabC (LLJ08_07495).
Phylloquinone => Phylloquinol. Phylloquinone + NADH + H+ <=> Phylloquinol + NAD+ (R03816, EC 1.6.5.2). Catalysed by NAD(P)H dehydrogenase (quinone): wrbA (LLJ08_06555), wrbA (LLJ08_07065), wrbA (LLJ08_12300).
Heme => Heme O. Heme + H2O + trans,trans-Farnesyl diphosphate <=> Heme O + Diphosphate (R07411, EC 2.5.1.141). Catalysed by heme o synthase: cyoE (LLJ08_20790).
GTP => 7,8-Dihydroneopterin 3'-triphosphate. GTP + H2O <=> 7,8-Dihydroneopterin 3'-triphosphate + Formate (R00424, EC 3.5.4.16). Catalysed by GTP cyclohydrolase IA: folE (LLJ08_09595), folE (LLJ08_11400).
7,8-Dihydroneopterin 3'-triphosphate => 6-Pyruvoyltetrahydropterin. 7,8-Dihydroneopterin 3'-triphosphate <=> 6-Pyruvoyltetrahydropterin + Triphosphate (R04286, EC 4.2.3.12). Catalysed by 6-pyruvoyltetrahydropterin/6-carboxytetrahydropterin synthase: queD (LLJ08_09685).
4-Methyl-5-(2-phosphooxyethyl)thiazole + 4-Amino-5-hydroxymethyl-2-methylpyrimidine diphosphate => Thiamin monophosphate. 4-Amino-5-hydroxymethyl-2-methylpyrimidine diphosphate + 4-Methyl-5-(2-phosphooxyethyl)thiazole <=> Diphosphate + Thiamin monophosphate (R03223, EC 2.5.1.3). Catalysed by thiamine-phosphate pyrophosphorylase: thiE.
Menaquinone => Menaquinol. Menaquinone + H+ + NADH <=> Menaquinol + NAD+ (R02964, EC 1.6.5.2). Catalysed by NAD(P)H dehydrogenase (quinone): wrbA.
Tetrahydrofolate <=> THF-L-glutamate. ATP + Tetrahydrofolate + L-Glutamate <=> ADP + Orthophosphate + THF-L-glutamate (R00942, EC 6.3.2.17). Catalysed by dihydrofolate synthase / folylpolyglutamate synthase: folC.
4-Amino-5-hydroxymethyl-2-methylpyrimidine => 4-Amino-2-methyl-5-(phosphooxymethyl)pyrimidine. ATP + 4-Amino-5-hydroxymethyl-2-methylpyrimidine <=> ADP + 4-Amino-2-methyl-5-(phosphooxymethyl)pyrimidine (R03471, EC 2.7.1.49). Catalysed by hydroxymethylpyrimidine/phosphomethylpyrimidine kinase: LLJ08_02610.
Enzyme N6-(dihydrolipoyl)lysine <=> Enzyme N6-(lipoyl)lysine. Enzyme N6-(dihydrolipoyl)lysine + NAD+ <=> Enzyme N6-(lipoyl)lysine + NADH + H+ (R07618, EC 1.8.1.4). Catalysed by dihydrolipoyl dehydrogenase: lpdA (LLJ08_11930).
Pyridoxal <=> Pyridoxal phosphate. ATP + Pyridoxal <=> ADP + Pyridoxal phosphate (R00174, EC 2.7.1.35). Catalysed by pyridoxine kinase: pdxK (LLJ08_19325).
L-Methionine => S-Adenosyl-L-methionine. Orthophosphate + Diphosphate + S-Adenosyl-L-methionine <=> ATP + L-Methionine + H2O (R00177, EC 2.5.1.6). Catalysed by S-adenosylmethionine synthetase: metK (LLJ08_01650).
Nicotinate => Nicotinate D-ribonucleotide. Nicotinate D-ribonucleotide + Diphosphate + ADP + Orthophosphate <=> Nicotinate + 5-Phospho-alpha-D-ribose 1-diphosphate + ATP + H2O + H+ (R01724, EC 6.3.4.21). Catalysed by nicotinate phosphoribosyltransferase: pncB (LLJ08_04995).
Cob(I)alamin => Cobamide coenzyme. ATP + Cob(I)alamin <=> Triphosphate + Cobamide coenzyme (R01492, EC 2.5.1.17). Catalysed by cob(I)alamin adenosyltransferase: cobO.
Pyridoxine <=> Pyridoxine phosphate. ATP + Pyridoxine <=> ADP + Pyridoxine phosphate (R01909, EC 2.7.1.35). Catalysed by pyridoxine kinase: pdxK.
3-(4-Hydroxyphenyl)pyruvate => Homogentisate. 3-(4-Hydroxyphenyl)pyruvate + Oxygen <=> Homogentisate + CO2 (R02521, EC 1.13.11.27). Catalysed by 4-hydroxyphenylpyruvate dioxygenase: hppD (LLJ08_16850).
L-Cysteine => [Enzyme]-S-sulfanylcysteine. [Enzyme]-cysteine + L-Cysteine <=> [Enzyme]-S-sulfanylcysteine + L-Alanine (R07460, EC 2.8.1.7). Catalysed by cysteine desulfurase: LLJ08_05375.
Reduced FMN => Dimethylbenzimidazole. Reduced FMN + Oxygen <=> Dimethylbenzimidazole + D-Erythrose 4-phosphate + H2O (R09083, EC 1.13.11.79). Catalysed by 5,6-dimethylbenzimidazole synthase: bluB (LLJ08_14715).
THF-polyglutamate <=> THF-polyglutamate. ATP + THF-polyglutamate(n) + L-Glutamate <=> ADP + Orthophosphate + THF-polyglutamate(n+1) (R04241, EC 6.3.2.17). Catalysed by dihydrofolate synthase / folylpolyglutamate synthase: folC.

Other genes on the map:
folK (LLJ08_04110): 2-amino-4-hydroxy-6-hydroxymethyldihydropteridine diphosphokinase [K00950; EC 2.7.6.3]
folK (LLJ08_17635): 2-amino-4-hydroxy-6-hydroxymethyldihydropteridine diphosphokinase [K00950; EC 2.7.6.3]

Modules complete in this genome:
Riboflavin biosynthesis, plants and bacteria, GTP => riboflavin/FMN/FAD (M00125)
Adenine ribonucleotide biosynthesis, IMP => ADP,ATP (M00049)
Pyrimidine ribonucleotide biosynthesis, UMP => UDP/UTP,CDP/CTP (M00052)
NAD biosynthesis, aspartate => quinolinate => NAD (M00115)
Ubiquinone biosynthesis, prokaryotes, chorismate (+ polyprenyl-PP) => ubiquinol (M00117)
Glutathione biosynthesis, glutamate => glutathione (M00118)
Pantothenate biosynthesis, valine/L-aspartate => pantothenate (M00119)
Coenzyme A biosynthesis, pantothenate => CoA (M00120)
Heme biosynthesis, plants and bacteria, glutamate => heme (M00121)
Cobalamin biosynthesis, cobyrinate a,c-diamide => cobalamin (M00122)
Biotin biosynthesis, pimeloyl-ACP/CoA => biotin (M00123)
Pyridoxal phosphate biosynthesis, erythrose-4P => pyridoxal-P (M00124)
Pimeloyl-ACP biosynthesis, BioC-BioH pathway, malonyl-ACP => pimeloyl-ACP (M00572)
Lipoic acid biosynthesis, plants and bacteria, octanoyl-ACP => dihydrolipoyl-E2/H (M00881)
